L-valine degradation I in an organism or community that the file does not name
Subsystem of GCA_002925905.1 (dienerlab/2026_strain_course), a genome-scale metabolic model of an organism or community that the file does not name. It holds 19 reactions and 26 genes.

- 2-Oxoglutarate + L-Leucine <=> L-Glutamate + 4MOP in the cytosol. L-Leucine:2-oxoglutarate aminotransferase (EC 2.6.1.6, 2.6.1.42), encoded by PRDB01000001_1_381 or PRDB01000001_1_549 or PRDB01000017_1_79.
- 2-Oxoglutarate + L-Valine <=> L-Glutamate + 3-Methyl-2-oxobutanoate in the cytosol. L-Valine:2-oxoglutarate aminotransferase (EC 2.6.1.6, 2.6.1.42), encoded by PRDB01000001_1_381 or PRDB01000001_1_549 or PRDB01000017_1_79.
- 2-Oxoglutarate + L-Isoleucine <=> L-Glutamate + 3MOP in the cytosol. L-Isoleucine:2-oxoglutarate aminotransferase (EC 2.6.1.6, 2.6.1.42), encoded by PRDB01000001_1_381 or PRDB01000001_1_549 or PRDB01000017_1_79.
- 2-Oxoglutarate + L-3-Amino-isobutyrate <=> L-Glutamate + 3-Oxo-2-methylpropanoate in the cytosol. L-3-Amino-isobutanoate:2-oxoglutarate aminotransferase (EC 2.6.1.22), encoded by PRDB01000004_1_455 or PRDB01000022_1_77.
- NAD + CoA + 3-Oxo-2-methylpropanoate => CO2 + NADH + Propionyl-CoA in the cytosol. 2-Methyl-3-oxopropanoate:NAD+ oxidoreductase (CoA-propanoylating) (EC 1.2.1.27), encoded by PRDB01000001_1_1227 or PRDB01000001_1_718 or PRDB01000001_1_760 or PRDB01000001_1_880 or PRDB01000002_1_49 or PRDB01000005_1_69 or PRDB01000006_1_224 or PRDB01000007_1_26 or PRDB01000007_1_68 or PRDB01000007_1_75 or PRDB01000008_1_181 or PRDB01000011_1_191.
- H2O + NAD + CoA + 3-Oxo-2-methylpropanoate => H+ + NADH + H2CO3 + Propionyl-CoA in the cytosol. 3-Oxopropanoate:NAD+ oxidoreductase (decarboxylating, CoA-acetylating) (EC 1.2.1.27), encoded by PRDB01000001_1_1227 or PRDB01000001_1_718 or PRDB01000001_1_760 or PRDB01000001_1_880 or PRDB01000002_1_49 or PRDB01000005_1_69 or PRDB01000006_1_224 or PRDB01000007_1_26 or PRDB01000007_1_68 or PRDB01000007_1_75 or PRDB01000008_1_181 or PRDB01000011_1_191.
- NAD + CoA + 3MOP => CO2 + NADH + 2-Methylbutyryl-CoA in the cytosol. (S)-3-methyl-2-oxopentanoate:NAD+ 2-oxidoreductase (CoA-methylbutanoylating) (EC 1.2.1.25), encoded by PRDB01000008_1_26 and PRDB01000022_1_48.
- NAD + CoA + 3-Methyl-2-oxobutanoate => CO2 + NADH + Isobutyryl-CoA in the cytosol. 3-methyl-2-oxobutanoate:NAD+ oxidoreductase (CoA-mehtylpropanoylating) (EC 1.2.1.25), encoded by PRDB01000008_1_26 and PRDB01000022_1_48.
- NAD + CoA + 4MOP => CO2 + NADH + Isovaleryl-CoA in the cytosol. 4-methyl-2-oxopentanoate:NAD+ oxidoreductase (CoA-mehtylpropanoylating) (EC 1.2.1.25), encoded by PRDB01000008_1_26 and PRDB01000022_1_48.
- (S)-3-Hydroxybutyryl-CoA <=> H2O + Crotonyl-CoA in the cytosol. (S)-3-Hydroxybutanoyl-CoA hydro-lyase (EC 4.2.1.55), encoded by PRDB01000002_1_3 or PRDB01000007_1_2.
- (R)-3-Hydroxybutanoyl-CoA <=> H2O + Crotonyl-CoA in the cytosol. (3R)-3-Hydroxybutanoyl-CoA hydro-lyase (EC 4.2.1.55), encoded by PRDB01000002_1_3 or PRDB01000007_1_2.
- H2O + H+ + Crotonyl-CoA <=> 3-Hydroxybutanoyl-CoA in the cytosol. rxn03874 (EC 4.2.1.55), encoded by PRDB01000002_1_3 or PRDB01000007_1_2.
- H2O + 3-Hydroxypropanoyl-CoA => 2 H+ + CoA + Hydracrylic acid in the cytosol. rxn02261 (EC 3.1.2.4), encoded by PRDB01000007_1_8.
- H2O + 3-Hydroxyisobutyryl-CoA => 2 H+ + CoA + 3-Hydroxyisobutyrate in the cytosol. 3-Hydroxy-2-methylpropanoyl-CoA hydrolase (EC 3.1.2.4), encoded by PRDB01000007_1_8.
- H2O + Methacrylyl-CoA <=> (S)-3-Hydroxyisobutyryl-CoA in the cytosol. (S)-3-Hydroxyisobutyryl-CoA hydro-lyase (EC 4.2.1.17), encoded by PRDB01000001_1_455 or PRDB01000007_1_8 or PRDB01000007_1_9 or PRDB01000009_1_36.
- H2O + (S)-3-Hydroxyisobutyryl-CoA => H+ + CoA + 3-Hydroxyisobutyrate in the cytosol. (S)-3-Hydroxyisobutyryl-CoA hydrolase (EC 3.1.2.4), encoded by PRDB01000007_1_8.
- H2O + 3-Hydroxyisobutyryl-CoA => 2 H+ + CoA + (2R)-3-hydroxy-2-methylpropanoate in the cytosol. 3-Hydroxy-2-methylpropanoyl-CoA hydrolase (EC 3.1.2.4), encoded by PRDB01000007_1_8.
- NAD + (2R)-3-hydroxy-2-methylpropanoate <=> H+ + NADH + (2S)-2-methyl-3-oxopropanoate in the cytosol. 3-Hydroxy-2-methylpropanoate:NAD+ oxidoreductase (EC 1.1.1.35), encoded by PRDB01000001_1_455 or PRDB01000007_1_10 or PRDB01000009_1_36.
- NAD + CoA + (2S)-2-methyl-3-oxopropanoate => CO2 + NADH + Propionyl-CoA in the cytosol. (S)-Methylmalonate semialdehyde:NAD+ oxidoreductase (CoA-propanoylating) (EC 1.2.1.27), encoded by PRDB01000001_1_1227 or PRDB01000001_1_718 or PRDB01000001_1_760 or PRDB01000001_1_880 or PRDB01000002_1_49 or PRDB01000005_1_69 or PRDB01000006_1_224 or PRDB01000007_1_26 or PRDB01000007_1_68 or PRDB01000007_1_75 or PRDB01000008_1_181 or PRDB01000011_1_191.

Genes: PRDB01000001_1_1227, PRDB01000001_1_718, PRDB01000001_1_760, PRDB01000001_1_880, PRDB01000002_1_49, PRDB01000005_1_69, PRDB01000006_1_224, PRDB01000007_1_26, PRDB01000007_1_68, PRDB01000007_1_75, PRDB01000008_1_181, PRDB01000011_1_191, PRDB01000001_1_381, PRDB01000001_1_549, PRDB01000017_1_79, PRDB01000008_1_26, PRDB01000022_1_48, PRDB01000002_1_3, PRDB01000007_1_2, PRDB01000007_1_8, PRDB01000004_1_455, PRDB01000022_1_77, PRDB01000001_1_455, PRDB01000007_1_9, PRDB01000009_1_36, PRDB01000007_1_10